Glycerophospholipid metabolism in Dialister succinatiphilus YIT 11850
Subsystem of AGORA 1.03 Dialister succinatiphilus YIT 11850, a genome-scale metabolic model of Dialister succinatiphilus YIT 11850. It holds 94 reactions and 13 genes.

reaction | equation | compartment | EC | gene rule | PMID
AHCYSNS: S-adenosylhomocysteine nucleosidase | S-Adenosyl-L-homocysteine + H2O => Adenine + S-Ribosyl-L-homocysteine | cytosol | 3.2.2.9 | - | -
AIHPDCOATA: 14-methyl-hexa-decanoyl-ACP[acyl-carrier-protein] transferase | 14-methyl-hexa-decanoyl-ACP + CoA <=> acyl carrier protein + fa12coa,Anteiso-C17:0 CoA Anteisoheptadecanoyl-CoA | cytosol | - | g.27482.CDS.574 | -
2MBCOATA: 2-methylbutanoyl-CoA[acyl-carrier-protein] transferase | 2-methylbutanoyl-CoA(4-) + acyl carrier protein <=> 2-methylbutanoyl-ACP,2-methylbutyryl-ACP + CoA | cytosol | - | g.27482.CDS.574 | -
AIPDCOATA: 12-methyl-tetra-decanoyl-ACP[acyl-carrier-protein] transferase | 12-methyl-tetra-decanoyl-ACP + CoA <=> acyl carrier protein + fa4coa,Anteiso-C15:0 CoA Anteisopentadecanoyl-CoA | cytosol | - | g.27482.CDS.574 | -
IBCOATA: 2-methylpropionyl-CoA[acyl-carrier-protein] transferase | acyl carrier protein + isobutyryl-CoA(4-) <=> 2-methylpropionyl-ACP,isobutyryl-ACP + CoA | cytosol | - | g.27482.CDS.574 | -
IHDCOATA: 14-methyl-pentadecanoyl-ACP[acyl-carrier-protein] transferase | 14-methyl-pentadecanoyl-ACP + CoA <=> acyl carrier protein + fa6coa,Iso-C16:0 CoA Isohexadecanoyl-CoA | cytosol | - | g.27482.CDS.574 | -
IHPDCOATA: 15-methyl-hexa-decanoyl-ACP[acyl-carrier-protein] transferase | 15-methyl-hexa-decanoyl-ACP + CoA <=> acyl carrier protein + fa11coa, Iso-C17:0 CoA Isoheptadecanoyl-CoA | cytosol | - | g.27482.CDS.574 | -
IPDCOATA: 13-methyl-tetra-decanoyl-ACP[acyl-carrier-protein] transferase | 13-methyl-tetra-decanoyl-ACP + CoA <=> acyl carrier protein + fa3coa,Iso-C15:0 CoA Isopentadecanoyl-CoA | cytosol | - | g.27482.CDS.574 | -
ITDCOATA: 12-methyl-tridecanoyl-ACP[acyl-carrier-protein] transferase | 12-methyl-tridecanoyl-ACP + CoA <=> acyl carrier protein + fa1coa,Iso-C14:0 CoA Isotetradecanoyl-CoA | cytosol | - | g.27482.CDS.574 | -
IVCOATA: 3-methylbutanoyl-CoA[acyl-carrier-protein] transferase | acyl carrier protein + Isovaleryl-CoA <=> 3-methylbutanoyl-ACP,isovaleryl-ACP + CoA | cytosol | - | g.27482.CDS.574 | -
PMTCOATA: hexadecanoyl-ACP[acyl-carrier-protein] transferase | CoA + Palmitoyl-ACP (n-C16:0ACP) <=> acyl carrier protein + Palmitoyl-CoA (n-C16:0CoA) | cytosol | - | g.27482.CDS.574 | -
STCOATA: stearyl-ACP[acyl-carrier-protein] transferase | CoA + Octadecanoyl-ACP (n-C18:0ACP) <=> acyl carrier protein + Stearoyl-CoA (n-C18:0CoA) | cytosol | - | g.27482.CDS.574 | -
TDCOATA: tetradecanoyl-ACP[acyl-carrier-protein] transferase | CoA + Myristoyl-ACP (n-C14:0ACP) <=> acyl carrier protein + Tetradecanoyl-CoA (n-C14:0CoA) | cytosol | - | g.27482.CDS.574 | -
ACOAAGPAT140: myristoyl-1-acylglycerol-3-phosphate O-acyltransferase | 1-tetradecanoyl-sn-glycerol 3-phosphate + Tetradecanoyl-CoA (n-C14:0CoA) => CoA + 1,2-ditetradecanoyl-sn-glycerol 3-phosphate | cytosol | - | g.27482.CDS.1457 or g.27482.CDS.1048 | -
DASYN140: CDP-diacylglycerol synthetase (n-C14:0) | CTP + H+ + 1,2-ditetradecanoyl-sn-glycerol 3-phosphate => CDP-1,2-ditetradecanoylglycerol + Diphosphate | cytosol | 2.7.7.41 | g.27482.CDS.76 | -
PSSA140: Phosphatidylserine syntase (n-C14:0) | CDP-1,2-ditetradecanoylglycerol + L-serine => CMP + H+ + phosphatidylserine (ditetradecanoyl, n-C14:0) | cytosol | - | g.27482.CDS.1140 or g.27482.CDS.578 | -
PSD140: Phosphatidylserine decarboxylase (n-C14:0) | H+ + phosphatidylserine (ditetradecanoyl, n-C14:0) => CO2 + phosphatidylethanolamine (ditetradecanoyl, n-C14:0) | cytosol | - | g.27482.CDS.268 or g.27482.CDS.1242 | -
ACOAAGPAT180: stearoyl-1-acylglycerol-3-phosphate O-acyltransferase | 1-octadecanoyl-sn-glycerol 3-phosphate + Stearoyl-CoA (n-C18:0CoA) => CoA + 1,2-dioctadecanoyl-sn-glycerol 3-phosphate | cytosol | - | g.27482.CDS.1048 or g.27482.CDS.1457 | -
DASYN180: CDP-diacylglycerol synthetase (n-C18:0) | CTP + H+ + 1,2-dioctadecanoyl-sn-glycerol 3-phosphate => CDP-1,2-dioctadecanoylglycerol + Diphosphate | cytosol | 2.7.7.41 | g.27482.CDS.76 | -
PGSA180: Phosphatidylglycerol synthase (n-C18:0) | CDP-1,2-dioctadecanoylglycerol + Glycerol 3-phosphate => CMP + H+ + Phosphatidylglycerophosphate (dioctadecanoyl, n-C18:0) | cytosol | 2.7.8.5 | unknown gene | -
PGPP180: phosphatidylglycerol phosphate phosphatase (n-C18:0) | H2O + Phosphatidylglycerophosphate (dioctadecanoyl, n-C18:0) => Phosphatidylglycerol (dioctadecanoyl, n-C18:0) + phosphate | cytosol | 3.1.3.27 | unknown gene | -
CLPNS180: stearoyl-cardiolipin synthase | 2 Phosphatidylglycerol (dioctadecanoyl, n-C18:0) <=> cardiolipin (tetraoctadecanoyl, n-C18:0) + Glycerol | cytosol | - | unknown gene | -
CLPNSAI17: anteisoheptadecanoyl-cardiolipin synthase | 2 Phosphatidylglycerol (14-methyl-hexadecanoyl, anteiso-C17) <=> cardiolipin (14-methyl-hexadecanoyl, anteiso-C17) + Glycerol | cytosol | - | unknown gene | -
CLPNSI17: isoheptadecanoyl-cardiolipin synthase | 2 Phosphatidylglycerol (15-methyl-hexadecanoyl, iso-C17) <=> cardiolipin (15-methyl-hexadecanoyl, iso-C17) + Glycerol | cytosol | - | unknown gene | -
GLYCDx: Glycerol dehydrogenase | Glycerol + NAD+ => glycerone + H+ + NADH | cytosol | 1.1.1.6 | g.27482.CDS.1826 or g.27482.CDS.1826 | -
PSSA180: Phosphatidylserine syntase (n-C18:0) | CDP-1,2-dioctadecanoylglycerol + L-serine => CMP + H+ + phosphatidylserine (dioctadecanoyl, n-C18:0) | cytosol | 2.7.8.8 | g.27482.CDS.1140 or g.27482.CDS.578 | -
PSD180: Phosphatidylserine decarboxylase (n-C18:0) | H+ + phosphatidylserine (dioctadecanoyl, n-C18:0) => CO2 + phosphatidylethanolamine (dioctadecanoyl, n-C18:0) | cytosol | 4.1.1.65 | g.27482.CDS.1242 or g.27482.CDS.268 | -
ACOAAGPAT160: palmitoyl-1-acylglycerol-3-phosphate O-acyltransferase | 1-hexadecanoyl-sn-glycerol 3-phosphate + Palmitoyl-CoA (n-C16:0CoA) => CoA + 1,2-dihexadecanoyl-sn-glycerol 3-phosphate | cytosol | - | g.27482.CDS.1457 or g.27482.CDS.1048 | -
DASYN160: CDP-diacylglycerol synthetase (n-C16:0) | CTP + H+ + 1,2-dihexadecanoyl-sn-glycerol 3-phosphate => CDP-1,2-dihexadecanoylglycerol + Diphosphate | cytosol | 2.7.7.41 | g.27482.CDS.76 | -
PSSA160: Phosphatidylserine syntase (n-C16:0) | CDP-1,2-dihexadecanoylglycerol + L-serine => CMP + H+ + phosphatidylserine (dihexadecanoyl, n-C16:0) | cytosol | 2.7.8.8 | g.27482.CDS.1140 or g.27482.CDS.578 | -
PSD160: Phosphatidylserine decarboxylase (n-C16:0) | H+ + phosphatidylserine (dihexadecanoyl, n-C16:0) => CO2 + phosphatidylethanolamine (dihexadecanoyl, n-C16:0) | cytosol | 4.1.1.65 | g.27482.CDS.268 or g.27482.CDS.1242 | -
ACOAAGPATI14: isotetradecanoyl-1-acylglycerol-3-phosphate O-acyltransferase | 1-isotetradecanoyl-sn-glycerol 3-phosphate (12-methyl-tridecanoyl, iso-C14) + fa1coa,Iso-C14:0 CoA Isotetradecanoyl-CoA => CoA + H+ + 1,2-diisotetradecanoyl-sn-glycerol 3-phosphate (12-methyl-tridecanoyl, iso-C14) | cytosol | - | g.27482.CDS.1457 or g.27482.CDS.1048 | -
DASYNI14: isotetradecanoyl-phosphatidate cytidylyltransferase | CTP + H+ + 1,2-diisotetradecanoyl-sn-glycerol 3-phosphate (12-methyl-tridecanoyl, iso-C14) => CDP-1,2-diisotetradecanoylglycerol (12-methyl-tridecanoyl, iso-C14) + Diphosphate | cytosol | - | g.27482.CDS.76 | -
PSSAI14: isotetradecanoyl-CDPdiacylglycerol-serine O-phosphatidyltransferase | CDP-1,2-diisotetradecanoylglycerol (12-methyl-tridecanoyl, iso-C14) + L-serine => CMP + H+ + Phosphatidylserine (12-methyl-tridecanoyl, iso-C14) | cytosol | - | g.27482.CDS.1140 or g.27482.CDS.578 | -
PSDI14: isotetradecanoyl-phosphatidylserine decarboxylase | H+ + Phosphatidylserine (12-methyl-tridecanoyl, iso-C14) => CO2 + Phosphatidylethanolamine (12-methyl-tridecanoyl, iso-C14) | cytosol | - | g.27482.CDS.268 or g.27482.CDS.1242 | -
G3PATI14: isotetradecanoyl-glycerol-3-phosphate O-acyltransferase | Glycerol 3-phosphate + H+ + fa1coa,Iso-C14:0 CoA Isotetradecanoyl-CoA => 1-isotetradecanoyl-sn-glycerol 3-phosphate (12-methyl-tridecanoyl, iso-C14) + CoA | cytosol | - | g.27482.CDS.1786 and g.27482.CDS.187 | -
ACOAAGPATI15: isopentadecanoyl-1-acylglycerol-3-phosphate O-acyltransferase | 1-isopentadecanoyl-sn-glycerol 3-phosphate (13-methyl-tetradecanoyl, iso-C15) + fa3coa,Iso-C15:0 CoA Isopentadecanoyl-CoA => CoA + H+ + 1,2-diisopentadecanoyl-sn-glycerol 3-phosphate (13-methyl-tetradecanoyl, iso-C15) | cytosol | - | g.27482.CDS.1457 or g.27482.CDS.1048 | -
DASYNI15: isopentadecanoyl-phosphatidate cytidylyltransferase | CTP + H+ + 1,2-diisopentadecanoyl-sn-glycerol 3-phosphate (13-methyl-tetradecanoyl, iso-C15) => CDP-1,2-diisopentadecanoylglycerol (13-methyl-tetradecanoyl, iso-C15) + Diphosphate | cytosol | - | g.27482.CDS.76 | -
PSSAI15: isopentadecanoyl-CDPdiacylglycerol-serine O-phosphatidyltransferase | CDP-1,2-diisopentadecanoylglycerol (13-methyl-tetradecanoyl, iso-C15) + L-serine => CMP + H+ + Phosphatidylserine (13-methyl-tetradecanoyl, iso-C15) | cytosol | - | g.27482.CDS.1140 or g.27482.CDS.578 | -
PSDI15: isopentadecanoyl-phosphatidylserine decarboxylase | H+ + Phosphatidylserine (13-methyl-tetradecanoyl, iso-C15) => CO2 + Phosphatidylethanolamine (13-methyl-tetradecanoyl, iso-C15) | cytosol | - | g.27482.CDS.1242 or g.27482.CDS.268 | -
G3PATI15: isopentadecanoyl-glycerol-3-phosphate O-acyltransferase | Glycerol 3-phosphate + H+ + fa3coa,Iso-C15:0 CoA Isopentadecanoyl-CoA => 1-isopentadecanoyl-sn-glycerol 3-phosphate (13-methyl-tetradecanoyl, iso-C15) + CoA | cytosol | - | g.27482.CDS.187 and g.27482.CDS.1786 | -
ACOAAGPATI17: isoheptadecanoyl-1-acylglycerol-3-phosphate O-acyltransferase | 1-isoheptadecanoyl-sn-glycerol 3-phosphate (15-methyl-hexadecanoyl, iso-C17) + fa11coa, Iso-C17:0 CoA Isoheptadecanoyl-CoA => CoA + 1,2-diisoheptadecanoyl-sn-glycerol 3-phosphate (15-methyl-hexadecanoyl, iso-C17) | cytosol | - | g.27482.CDS.1457 or g.27482.CDS.1048 | -
DASYNI17: isoheptadecanoyl-phosphatidate cytidylyltransferase | CTP + H+ + 1,2-diisoheptadecanoyl-sn-glycerol 3-phosphate (15-methyl-hexadecanoyl, iso-C17) => CDP-1,2-diisoheptadecanoylglycerol (15-methyl-hexadecanoyl, iso-C17) + Diphosphate | cytosol | - | g.27482.CDS.76 | -
PGSAI17: isoheptadecanoyl-CDPdiacylglycerolsn-glycerol-3-phosphate 3-phosphatidyltransferase | CDP-1,2-diisoheptadecanoylglycerol (15-methyl-hexadecanoyl, iso-C17) + Glycerol 3-phosphate => CMP + H+ + Phosphatidylglycerophosphate (15-methyl-hexadecanoyl, iso-C17) | cytosol | - | unknown gene | -
PGPPI17: isoheptadecanoyl-Phosphatidylglycerophosphate phosphohydrolase | H2O + Phosphatidylglycerophosphate (15-methyl-hexadecanoyl, iso-C17) => Phosphatidylglycerol (15-methyl-hexadecanoyl, iso-C17) + phosphate | cytosol | - | unknown gene | -
PSSAI17: isoheptadecanoyl-CDPdiacylglycerol-serine O-phosphatidyltransferase | CDP-1,2-diisoheptadecanoylglycerol (15-methyl-hexadecanoyl, iso-C17) + L-serine => CMP + H+ + Phosphatidylserine (15-methyl-hexadecanoyl, iso-C17) | cytosol | - | g.27482.CDS.578 or g.27482.CDS.1140 | -
PSDI17: isoheptadecanoyl-phosphatidylserine decarboxylase | H+ + Phosphatidylserine (15-methyl-hexadecanoyl, iso-C17) => CO2 + Phosphatidylethanolamine (15-methyl-hexadecanoyl, iso-C17) | cytosol | - | g.27482.CDS.1242 or g.27482.CDS.268 | -
G3PATI17: isoheptadecanoyl-glycerol-3-phosphate O-acyltransferase | Glycerol 3-phosphate + fa11coa, Iso-C17:0 CoA Isoheptadecanoyl-CoA => 1-isoheptadecanoyl-sn-glycerol 3-phosphate (15-methyl-hexadecanoyl, iso-C17) + CoA | cytosol | - | g.27482.CDS.187 and g.27482.CDS.1786 | -
ACOAAGPATI16: isohexadecanoyl-1-acylglycerol-3-phosphate O-acyltransferase | 1-isohexadecanoyl-sn-glycerol 3-phosphate (14-methyl-pentadecanoyl, iso-C16) + fa6coa,Iso-C16:0 CoA Isohexadecanoyl-CoA => CoA + H+ + 1,2-diisohexadecanoyl-sn-glycerol 3-phosphate (14-methyl-pentadecanoyl, iso-C16) | cytosol | - | g.27482.CDS.1048 or g.27482.CDS.1457 | -
DASYNI16: isohexadecanoyl-phosphatidate cytidylyltransferase | CTP + H+ + 1,2-diisohexadecanoyl-sn-glycerol 3-phosphate (14-methyl-pentadecanoyl, iso-C16) => CDP-1,2-diisohexadecanoylglycerol (14-methyl-pentadecanoyl, iso-C16) + Diphosphate | cytosol | - | g.27482.CDS.76 | -
PSSAI16: isohexadecanoyl-CDPdiacylglycerol-serine O-phosphatidyltransferase | CDP-1,2-diisohexadecanoylglycerol (14-methyl-pentadecanoyl, iso-C16) + L-serine => CMP + H+ + Phosphatidylserine (14-methyl-pentadecanoyl, iso-C16) | cytosol | - | g.27482.CDS.1140 or g.27482.CDS.578 | -
PSDI16: isohexadecanoyl-phosphatidylserine decarboxylase | H+ + Phosphatidylserine (14-methyl-pentadecanoyl, iso-C16) => CO2 + Phosphatidylethanolamine (14-methyl-pentadecanoyl, iso-C16) | cytosol | - | g.27482.CDS.1242 or g.27482.CDS.268 | -
G3PATI16: isohexadecanoyl-glycerol-3-phosphate O-acyltransferase | Glycerol 3-phosphate + H+ + fa6coa,Iso-C16:0 CoA Isohexadecanoyl-CoA => 1-isohexadecanoyl-sn-glycerol 3-phosphate (14-methyl-pentadecanoyl, iso-C16) + CoA | cytosol | - | g.27482.CDS.187 and g.27482.CDS.1786 | -
ACOAAGPATAI15: anteisopentadecanoyl-1-acylglycerol-3-phosphate O-acyltransferase | 1-anteisopentadecanoyl-sn-glycerol 3-phosphate (12-methyl-tetradecanoyl, anteiso-C15) + fa4coa,Anteiso-C15:0 CoA Anteisopentadecanoyl-CoA => CoA + H+ + 1,2-dianteisopentadecanoyl-sn-glycerol 3-phosphate (12-methyl-tetradecanoyl, anteiso-C15) | cytosol | - | g.27482.CDS.1048 or g.27482.CDS.1457 | -
DASYNAI15: anteisopentadecanoyl-phosphatidate cytidylyltransferase | CTP + H+ + 1,2-dianteisopentadecanoyl-sn-glycerol 3-phosphate (12-methyl-tetradecanoyl, anteiso-C15) => CDP-1,2-dianteisopentadecanoylglycerol (12-methyl-tetradecanoyl, anteiso-C15) + Diphosphate | cytosol | - | g.27482.CDS.76 | -
PSSAAI15: anteisopentadecanoyl-CDPdiacylglycerol-serine O-phosphatidyltransferase | CDP-1,2-dianteisopentadecanoylglycerol (12-methyl-tetradecanoyl, anteiso-C15) + L-serine => CMP + H+ + Phosphatidylserine (12-methyl-tetradecanoyl, anteiso-C15) | cytosol | - | g.27482.CDS.578 or g.27482.CDS.1140 | -
PSDAI15: anteisopentadecanoyl-phosphatidylserine decarboxylase | H+ + Phosphatidylserine (12-methyl-tetradecanoyl, anteiso-C15) => CO2 + Phosphatidylethanolamine (12-methyl-tetradecanoyl, anteiso-C15) | cytosol | - | g.27482.CDS.268 or g.27482.CDS.1242 | -
G3PATAI15: anteisopentadecanoyl-glycerol-3-phosphate O-acyltransferase | fa4coa,Anteiso-C15:0 CoA Anteisopentadecanoyl-CoA + Glycerol 3-phosphate + H+ => 1-anteisopentadecanoyl-sn-glycerol 3-phosphate (12-methyl-tetradecanoyl, anteiso-C15) + CoA | cytosol | - | g.27482.CDS.187 and g.27482.CDS.1786 | -
ACOAAGPATAI17: anteisoheptadecanoyl-1-acylglycerol-3-phosphate O-acyltransferase | 1-anteisoheptadecanoyl-sn-glycerol 3-phosphate (14-methyl-hexadecanoyl, anteiso-C17) + fa12coa,Anteiso-C17:0 CoA Anteisoheptadecanoyl-CoA => CoA + 1,2-dianteisoheptadecanoyl-sn-glycerol 3-phosphate (14-methyl-hexadecanoyl, anteiso-C17) | cytosol | - | g.27482.CDS.1457 or g.27482.CDS.1048 | -
DASYNAI17: anteisoheptadecanoyl-phosphatidate cytidylyltransferase | CTP + H+ + 1,2-dianteisoheptadecanoyl-sn-glycerol 3-phosphate (14-methyl-hexadecanoyl, anteiso-C17) => CDP-1,2-dianteisoheptadecanoylglycerol (14-methyl-hexadecanoyl, anteiso-C17) + Diphosphate | cytosol | - | g.27482.CDS.76 | -
PGSAAI17: anteisoheptadecanoyl-CDPdiacylglycerolsn-glycerol-3-phosphate 3-phosphatidyltransferase | CDP-1,2-dianteisoheptadecanoylglycerol (14-methyl-hexadecanoyl, anteiso-C17) + Glycerol 3-phosphate => CMP + H+ + Phosphatidylglycerophosphate (14-methyl-hexadecanoyl, anteiso-C17) | cytosol | - | unknown gene | -
PGPPAI17: anteisoheptadecanoyl-Phosphatidylglycerophosphate phosphohydrolase | H2O + Phosphatidylglycerophosphate (14-methyl-hexadecanoyl, anteiso-C17) => Phosphatidylglycerol (14-methyl-hexadecanoyl, anteiso-C17) + phosphate | cytosol | - | unknown gene | -
PSSAAI17: anteisoheptadecanoyl-CDPdiacylglycerol-serine O-phosphatidyltransferase | CDP-1,2-dianteisoheptadecanoylglycerol (14-methyl-hexadecanoyl, anteiso-C17) + L-serine => CMP + H+ + Phosphatidylserine (14-methyl-hexadecanoyl, anteiso-C17) | cytosol | - | g.27482.CDS.1140 or g.27482.CDS.578 | -
PSDAI17: anteisoheptadecanoyl-phosphatidylserine decarboxylase | H+ + Phosphatidylserine (14-methyl-hexadecanoyl, anteiso-C17) => CO2 + Phosphatidylethanolamine (14-methyl-hexadecanoyl, anteiso-C17) | cytosol | - | g.27482.CDS.268 or g.27482.CDS.1242 | -
G3PATAI17: anteisoheptadecanoyl-glycerol-3-phosphate O-acyltransferase | fa12coa,Anteiso-C17:0 CoA Anteisoheptadecanoyl-CoA + Glycerol 3-phosphate => 1-anteisoheptadecanoyl-sn-glycerol 3-phosphate (14-methyl-hexadecanoyl, anteiso-C17) + CoA | cytosol | - | g.27482.CDS.187 and g.27482.CDS.1786 | -
CHCOAL: 6-carboxyhexanoate-CoA ligase | ATP + CoA + Pimelate => AMP + Pimeloyl-CoA + Diphosphate | cytosol | 6.2.1.14 | g.27482.CDS.1696 | -
G3PAT120: glycerol-3-phosphate acyltransferase (C12:0) | Dodecanoyl-ACP (n-C12:0ACP) + Glycerol 3-phosphate => 1-acyl-sn-glycerol 3-phosphate(2-) + acyl carrier protein | cytosol | 2.3.1.15 | g.27482.CDS.1786 and g.27482.CDS.187 | -
AGPAT120: 1-tetradecanoyl-sn-glycerol 3-phosphate O-acyltransferase (n-C12:0) | 1-acyl-sn-glycerol 3-phosphate(2-) + Dodecanoyl-ACP (n-C12:0ACP) => acyl carrier protein + 1,2-didodecanoyl-sn-glycerol 3-phosphate | cytosol | 2.3.1.51 | g.27482.CDS.1457 or g.27482.CDS.1048 | -
DASYN120: CDP-diacylglycerol synthetase (n-C12:0) | CTP + H+ + 1,2-didodecanoyl-sn-glycerol 3-phosphate => CDP-1,2-didodecanoylglycerol + Diphosphate | cytosol | 2.7.7.41 | g.27482.CDS.76 | -
PSSA120: Phosphatidylserine syntase (n-C12:0) | CDP-1,2-didodecanoylglycerol + L-serine => CMP + H+ + phosphatidylserine (didodecanoyl, n-C12:0) | cytosol | 2.7.8.8 | g.27482.CDS.578 or g.27482.CDS.1140 | -
PSD120: Phosphatidylserine decarboxylase (n-C12:0) | H+ + phosphatidylserine (didodecanoyl, n-C12:0) => CO2 + phosphatidylethanolamine (didodecanoyl, n-C12:0) | cytosol | 4.1.1.65 | g.27482.CDS.268 or g.27482.CDS.1242 | -
G3PAT140: glycerol-3-phosphate acyltransferase (C14:0) | Glycerol 3-phosphate + Myristoyl-ACP (n-C14:0ACP) => 1-tetradecanoyl-sn-glycerol 3-phosphate + acyl carrier protein | cytosol | 2.3.1.15 | g.27482.CDS.187 and g.27482.CDS.1786 | -
AGPAT140: 1-tetradecanoyl-sn-glycerol 3-phosphate O-acyltransferase (n-C14:0) | 1-tetradecanoyl-sn-glycerol 3-phosphate + Myristoyl-ACP (n-C14:0ACP) => acyl carrier protein + 1,2-ditetradecanoyl-sn-glycerol 3-phosphate | cytosol | 2.3.1.51 | g.27482.CDS.1457 or g.27482.CDS.1048 | -
G3PAT141: glycerol-3-phosphate acyltransferase (C14:1) | Glycerol 3-phosphate + cis-tetradec-7-enoyl-[acyl-carrier protein] (n-C14:1) => 1-tetradec-7-enoyl-sn-glycerol 3-phosphate + acyl carrier protein | cytosol | 2.3.1.15 | g.27482.CDS.1786 and g.27482.CDS.187 | -
AGPAT141: 1-tetradec-7-enoyl-sn-glycerol 3-phosphate O-acyltransferase (n-C14:1) | 1-tetradec-7-enoyl-sn-glycerol 3-phosphate + cis-tetradec-7-enoyl-[acyl-carrier protein] (n-C14:1) => acyl carrier protein + 1,2-ditetradec-7-enoyl-sn-glycerol 3-phosphate | cytosol | 2.3.1.51 | g.27482.CDS.1048 or g.27482.CDS.1457 | -
DASYN141: CDP-diacylglycerol synthetase (n-C14:1) | CTP + H+ + 1,2-ditetradec-7-enoyl-sn-glycerol 3-phosphate => CDP-1,2-ditetradec-7-enoylglycerol + Diphosphate | cytosol | 2.7.7.41 | g.27482.CDS.76 | -
PSSA141: Phosphatidylserine syntase (n-C14:1) | CDP-1,2-ditetradec-7-enoylglycerol + L-serine => CMP + H+ + phosphatidylserine (ditetradec-7-enoyl, n-C14:1) | cytosol | - | g.27482.CDS.578 or g.27482.CDS.1140 | -
PSD141: Phosphatidylserine decarboxylase (n-C14:1) | H+ + phosphatidylserine (ditetradec-7-enoyl, n-C14:1) => CO2 + phosphatidylethanolamine (ditetradec-7-enoyl, n-C14:1) | cytosol | - | g.27482.CDS.268 or g.27482.CDS.1242 | -
G3PAT160: glycerol-3-phosphate acyltransferase (C16:0) | Glycerol 3-phosphate + Palmitoyl-ACP (n-C16:0ACP) => 1-hexadecanoyl-sn-glycerol 3-phosphate + acyl carrier protein | cytosol | 2.3.1.15 | g.27482.CDS.187 and g.27482.CDS.1786 | -
AGPAT160: 1-hexadecanoyl-sn-glycerol 3-phosphate O-acyltransferase (n-C16:0) | 1-hexadecanoyl-sn-glycerol 3-phosphate + Palmitoyl-ACP (n-C16:0ACP) => acyl carrier protein + 1,2-dihexadecanoyl-sn-glycerol 3-phosphate | cytosol | 2.3.1.51 | g.27482.CDS.1048 or g.27482.CDS.1457 | -
G3PAT161: glycerol-3-phosphate acyltransferase (C16:1) | Glycerol 3-phosphate + cis-hexadec-9-enoyl-[acyl-carrier protein] (n-C16:1) => 1-hexadec-9-enoyl-sn-glycerol 3-phosphate + acyl carrier protein | cytosol | 2.3.1.15 | g.27482.CDS.1786 and g.27482.CDS.187 | -
AGPAT161: 1-hexadec-7-enoyl-sn-glycerol 3-phosphate O-acyltransferase (n-C16:1) | 1-hexadec-9-enoyl-sn-glycerol 3-phosphate + cis-hexadec-9-enoyl-[acyl-carrier protein] (n-C16:1) => acyl carrier protein + 1,2-dihexadec-9-enoyl-sn-glycerol 3-phosphate | cytosol | 2.3.1.51 | g.27482.CDS.1048 or g.27482.CDS.1457 | -
DASYN161: CDP-diacylglycerol synthetase (n-C16:1) | CTP + H+ + 1,2-dihexadec-9-enoyl-sn-glycerol 3-phosphate => CDP-1,2-dihexadec-9-enoylglycerol + Diphosphate | cytosol | 2.7.7.41 | g.27482.CDS.76 | -
PSSA161: Phosphatidylserine syntase (n-C16:1) | CDP-1,2-dihexadec-9-enoylglycerol + L-serine => CMP + H+ + phosphatidylserine (dihexadec-9-enoyl, n-C16:1) | cytosol | 2.7.8.8 | g.27482.CDS.1140 or g.27482.CDS.578 | -
PSD161: Phosphatidylserine decarboxylase (n-C16:1) | H+ + phosphatidylserine (dihexadec-9-enoyl, n-C16:1) => CO2 + phosphatidylethanolamine (dihexadec-9enoyl, n-C16:1) | cytosol | 4.1.1.65 | g.27482.CDS.1242 or g.27482.CDS.268 | -
G3PAT180: glycerol-3-phosphate acyltransferase (C18:0) | Glycerol 3-phosphate + Octadecanoyl-ACP (n-C18:0ACP) => 1-octadecanoyl-sn-glycerol 3-phosphate + acyl carrier protein | cytosol | 2.3.1.15 | g.27482.CDS.1786 and g.27482.CDS.187 | -
AGPAT180: 1-octadecanoyl-sn-glycerol 3-phosphate O-acyltransferase (n-C18:0) | 1-octadecanoyl-sn-glycerol 3-phosphate + Octadecanoyl-ACP (n-C18:0ACP) => acyl carrier protein + 1,2-dioctadecanoyl-sn-glycerol 3-phosphate | cytosol | 2.3.1.51 | g.27482.CDS.1457 or g.27482.CDS.1048 | -
G3PAT181: glycerol-3-phosphate acyltransferase (C18:1) | Glycerol 3-phosphate + cis-octadec-11-enoyl-[acyl-carrier protein] (n-C18:1) => 1-octadec-11-enoyl-sn-glycerol 3-phosphate + acyl carrier protein | cytosol | 2.3.1.15 | g.27482.CDS.1786 and g.27482.CDS.187 | -
AGPAT181: 1-octadec-7-enoyl-sn-glycerol 3-phosphate O-acyltransferase (n-C18:1) | 1-octadec-11-enoyl-sn-glycerol 3-phosphate + cis-octadec-11-enoyl-[acyl-carrier protein] (n-C18:1) => acyl carrier protein + 1,2-dioctadec-11-enoyl-sn-glycerol 3-phosphate | cytosol | 2.3.1.51 | g.27482.CDS.1048 or g.27482.CDS.1457 | -
DASYN181: CDP-diacylglycerol synthetase (n-C18:1) | CTP + H+ + 1,2-dioctadec-11-enoyl-sn-glycerol 3-phosphate => CDP-1,2-dioctadec-11-enoylglycerol + Diphosphate | cytosol | 2.7.7.41 | g.27482.CDS.76 | -
PSSA181: Phosphatidylserine syntase (n-C18:1) | CDP-1,2-dioctadec-11-enoylglycerol + L-serine => CMP + H+ + phosphatidylserine (dioctadec-11-enoyl, n-C18:1) | cytosol | 2.7.8.8 | g.27482.CDS.578 or g.27482.CDS.1140 | -
PSD181: Phosphatidylserine decarboxylase (n-C18:1) | H+ + phosphatidylserine (dioctadec-11-enoyl, n-C18:1) => CO2 + phosphatidylethanolamine (dioctadec-11-enoyl, n-C18:1) | cytosol | 4.1.1.65 | g.27482.CDS.1242 or g.27482.CDS.268 | -
G3PD1: Glycerol-3-Phosphate Dehydrogenase (NAD) | Glycerol 3-phosphate + NAD+ <=> Dihydroxyacetone phosphate + H+ + NADH | cytosol | 1.1.1.8, 1.1.1.94 | g.27482.CDS.1762 or g.27482.CDS.1762 | -
G3PD2: glycerol-3-phosphate dehydrogenase (NADP) | Glycerol 3-phosphate + NADP+ <=> Dihydroxyacetone phosphate + H+ + NADPH | cytosol | 1.1.1.94 | g.27482.CDS.1762 or g.27482.CDS.1762 | -